Cardiolipin Biosynthesis CL(i-13:0/a-17:0/i-21:0/i-16:0) (SMP0056190, PW057108)

Organism: Homo sapiens
Category: Disease

Summary
Cardiolipin (CL) is an important component of the inner mitochondrial membrane where it constitutes about 20% of the total lipid composition. It is essential for the optimal function of numerous enzymes that are involved in mitochondrial energy metabolism. (Wikipedia) Cardiolipin biosynthesis occurs mainly in the mitochondria, but there also exists an alternative synthesis route for CDP-diacylglycerol that takes place in the endoplasmic reticulum. This second route may supplement this pathway. All membrane-localized enzymes are coloured dark green in the image. First, dihydroxyacetone phosphate (or glycerone phosphate) from glycolysis is used by the cytosolic enzyme glycerol-3-phosphate dehydrogenase [NAD(+)] to synthesize sn-glycerol 3-phosphate. Second, the mitochondrial outer membrane enzyme glycerol-3-phosphate acyltransferase esterifies an acyl-group to the sn-1 position of sn-glycerol 3-phosphate to form 1-acyl-sn-glycerol 3-phosphate (lysophosphatidic acid or LPA). Third, the enzyme 1-acyl-sn-glycerol-3-phosphate acyltransferase converts LPA into phosphatidic acid (PA or 1,2-diacyl-sn-glycerol 3-phosphate) by esterifying an acyl-group to the sn-2 position of the glycerol backbone. PA is then transferred to the inner mitochondrial membrane to continue cardiolipin synthesis. Fourth, magnesium-dependent phosphatidate cytidylyltransferase catalyzes the conversion of PA into CDP-diacylglycerol. Fifth, CDP-diacylglycerol--glycerol-3-phosphate 3-phosphatidyltransferase synthesizes phosphatidylglycerophosphate (PGP). Sixth, phosphatidylglycerophosphatase and protein-tyrosine phosphatase dephosphorylates PGP to form phosphatidylglycerol (PG). Last, cardiolipin synthase catalyzes the synthesis of cardiolipin by transferring a phosphatidyl group from a second CDP-diacylglycerol to PG. It requires a divalent metal cation cofactor. Newly synthesized cardiolipins undergo remodeling, a process carried out by the enzyme tafazzin. A mutated tafazzin gene disrupts this post-synthetic remodeling and causes Barth syndrome (BTHS), an X-linked human disease (PMID: 16973164). BTHS patients seem to lack acyl specificity and consequently, many potential cardiolipin species can exist (PMID: 16226238).

Proteins
Phosphatidate cytidylyltransferase 2 (CDS2, O95674); Cardiolipin synthase (CRLS1, Q9UJA2); CDP-diacylglycerol--glycerol-3-phosphate 3-phosphatidyltransferase, mitochondrial (PGS1, Q32NB8); Glycerol-3-phosphate acyltransferase 1, mitochondrial (GPAM, Q9HCL2); Glycerol-3-phosphate dehydrogenase [NAD(+)], cytoplasmic (GPD1, P21695); Phosphatidylglycerophosphatase and protein-tyrosine phosphatase 1 (PTPMT1, Q8WUK0); 1-acyl-sn-glycerol-3-phosphate acyltransferase epsilon (AGPAT5, Q9NUQ2)

Metabolites
Anteisoheptadecanoyl-CoA; CDP-DG(i-13:0/a-17:0); CDP-DG(i-21:0/i-16:0); CL(i-13:0/a-17:0/i-21:0/i-16:0); Coenzyme A; Cytidine monophosphate; Cytidine triphosphate; Dihydroxyacetone phosphate; Glycerol 3-phosphate; Hydrogen Ion; Isotridecanoyl-CoA; LPA(i-13:0/0:0); NAD; NADH; PA(i-13:0/a-17:0); PG(i-13:0/a-17:0); PGP(i-13:0/a-17:0); Phosphate; Pyrophosphate; Water

Steps
1. NADH + Dihydroxyacetone phosphate + Hydrogen Ion => NAD + Glycerol 3-phosphate; catalysed by Glycerol-3-phosphate dehydrogenase [NAD(+)], cytoplasmic (GPD1)
2. Isotridecanoyl-CoA + Glycerol 3-phosphate => Coenzyme A + LPA(i-13:0/0:0); catalysed by Glycerol-3-phosphate acyltransferase 1, mitochondrial (GPAM)
3. Anteisoheptadecanoyl-CoA + LPA(i-13:0/0:0) => Coenzyme A + PA(i-13:0/a-17:0); catalysed by 1-acyl-sn-glycerol-3-phosphate acyltransferase epsilon (AGPAT5)
4. Cytidine triphosphate + PA(i-13:0/a-17:0) => CDP-DG(i-13:0/a-17:0) + Pyrophosphate; catalysed by Phosphatidate cytidylyltransferase 2 (CDS2); EC 2.7.7.41
5. CDP-DG(i-13:0/a-17:0) + Glycerol 3-phosphate => Cytidine monophosphate + PGP(i-13:0/a-17:0); catalysed by CDP-diacylglycerol--glycerol-3-phosphate 3-phosphatidyltransferase, mitochondrial (PGS1); EC 2.7.8.5
6. Water + PGP(i-13:0/a-17:0) => PG(i-13:0/a-17:0) + Phosphate; catalysed by Phosphatidylglycerophosphatase and protein-tyrosine phosphatase 1 (PTPMT1)
7. CDP-DG(i-21:0/i-16:0) + PG(i-13:0/a-17:0) => Cytidine monophosphate + CL(i-13:0/a-17:0/i-21:0/i-16:0); catalysed by Cardiolipin synthase (CRLS1)

Linked pathways
Glycolysis via Dihydroxyacetone phosphate

References
PMID 16678169, PMID 21173190, PMID 22409430, PMID 18238778, PMID 16460752, PMID 24549054, PMID 7772607, PMID 14702039, PMID 17974005